blankName (saracardoso/Metabolic_Models): Ascorbate and aldarate metabolism
Organism: Homo sapiens
11 reactions and 8 genes.

reaction | equation | compartment | EC | gene rule | PMID
MAR06393 | hydroxide + monodehydroascorbate -> dehydroascorbic acid + H2O | cytosol | - | - | 11160563 Closed in the default model.
MAR06394 | ascorbate + lipoic acid <-> dehydroascorbic acid + dihydrolipoate | cytosol | 1.8.5.- | - | 11160563
MAR06396 | dehydroascorbic acid + H+ + NADPH -> ascorbate + NADP+ | cytosol | - | GLRX2 or GLRX | -
MAR08619 | ascorbate + 2 H+ + 2 O2- -> dehydroascorbic acid + 2 H2O2 | cytosol | - | - | -
MAR08620 | dehydroascorbic acid + 2 GSH -> ascorbate + GSSG | cytosol | - | - | - Closed in the default model.
MAR08621 | dehydroascorbic acid + H2O -> 2,3-diketo-L-gulonate | cytosol | - | - | - Closed in the default model.
MAR08624 | 2,3-diketo-L-gulonate + H2O2 -> 2 H+ + oxalate + threonate | cytosol | - | - | - Closed in the default model.
MAR08345 | D-glucurono-6,3-lactone + H2O -> glucuronate + H+ | endoplasmic reticulum | - | - | - Closed in the default model.
MAR08346 | H2O + L-gulono-1,4-lactone -> H+ + L-gulonate | endoplasmic reticulum | - | RGN | - Closed in the default model.
MAR08348 | D-glucurono-6,3-lactone + H+ + NADPH -> L-gulono-1,4-lactone + NADP+ | cytosol | - | - | - Closed in the default model.
MAR08349 | D-glucurono-6,3-lactone + 2 H2O + NAD+ -> D-glucarate + 3 H+ + NADH | cytosol | 1.2.1.3 | ALDH3A2 or ALDH2 or ALDH1B1 or ALDH9A1 or ALDH7A1 | - Closed in the default model.

Genes: GLRX2, GLRX, RGN, ALDH3A2, ALDH2, ALDH1B1, ALDH9A1, ALDH7A1